Achromobacter xylosoxidans GCA_001275875.1 (cristalzucsd/Achromobacter_xylosoxidans): Oxidative Phosphorylation
Organism: Achromobacter xylosoxidans
31 reactions and 74 genes.
The model file names no subsystems; reactions are grouped by the subsystem or pathway that their identifiers have in BiGG, VMH, KEGG or MetaCyc, so a group may be only a fragment of its pathway.

1. Glycerol-3-phosphate dehydrogenase (ubiquinone-8) (G3PD5)
   Glycerol 3-phosphate + Ubiquinone-8 => Dihydroxyacetone phosphate + Ubiquinol-8  (cytoplasm)
   Genes: G_KOQ32579__46__1 [KOQ32579.1] or G_KOQ42252__46__1 [KOQ42252.1]

2. Thioredoxin reductase (NADPH) (TRDR), EC 1.8.1.9, 1.6.4.5
   H+ + Oxidized thioredoxin + Nicotinamide adenine dinucleotide phosphate - reduced => Nicotinamide adenine dinucleotide phosphate + Reduced thioredoxin  (cytoplasm)
   Genes: G_KOQ41327__46__1 [KOQ41327.1] or G_KOQ45493__46__1 [KOQ45493.1] or G_KOQ37530__46__1 [KOQ37530.1] or G_KOQ36355__46__1 [KOQ36355.1]

3. NADH dehydrogenase (ubiquinone-8 ) (NADH5)
   H+ + Ubiquinone-8 + Nicotinamide adenine dinucleotide - reduced => Nicotinamide adenine dinucleotide + Ubiquinol-8  (cytoplasm)
   Genes: G_KOQ38693__46__1 [KOQ38693.1] or (G_KOQ45683__46__1 [KOQ45683.1] and G_KOQ45682__46__1 [KOQ45682.1] and G_KOQ45681__46__1 [KOQ45681.1] and G_KOQ45680__46__1 [KOQ45680.1] and G_KOQ45679__46__1 [KOQ45679.1] and G_KOQ45678__46__1 [KOQ45678.1] and G_KOQ45677__46__1 [KOQ45677.1] and G_KOQ45676__46__1 [KOQ45676.1] and G_KOQ45675__46__1 [KOQ45675.1] and G_KOQ45674__46__1 [KOQ45674.1] and G_KOQ45673__46__1 [KOQ45673.1] and G_KOQ45672__46__1 [KOQ45672.1] and G_KOQ45671__46__1 [KOQ45671.1])

4. NAD(P) transhydrogenase (periplasm) (THD2pp), EC 1.6.1.1
   2 H+ [periplasm] + Nicotinamide adenine dinucleotide phosphate [cytoplasm] + Nicotinamide adenine dinucleotide - reduced [cytoplasm] => 2 H+ [cytoplasm] + Nicotinamide adenine dinucleotide [cytoplasm] + Nicotinamide adenine dinucleotide phosphate - reduced [cytoplasm]
   Genes: G_KOQ43501__46__1 [KOQ43501.1] and G_KOQ43499__46__1 [KOQ43499.1]

5. ATP synthase (four protons for one ATP) (periplasm) (ATPS4rpp), EC 3.6.3.14
   4 H+ [periplasm] + ADP [cytoplasm] + Phosphate [cytoplasm] <=> 3 H+ [cytoplasm] + ATP [cytoplasm] + H2O [cytoplasm]
   Genes: G_KOQ46739__46__1 [KOQ46739.1] and G_KOQ46739__46__1 [KOQ46739.1] and G_KOQ46739__46__1 [KOQ46739.1] and G_KOQ46742__46__1 [KOQ46742.1] and G_KOQ46743__46__1 [KOQ46743.1] and G_KOQ46743__46__1 [KOQ46743.1] and (G_KOQ46745__46__1 [KOQ46745.1] or G_KOQ46745__46__1 [KOQ46745.1]) and G_KOQ46746__46__1 [KOQ46746.1]

6. Glucose dehydrogenase (ubiquinone-8 as acceptor) (periplasm) (GLCDpp)
   H2O [periplasm] + D-Glucose [periplasm] + Ubiquinone-8 [cytoplasm] => H+ [periplasm] + D-Gluconate [periplasm] + Ubiquinol-8 [cytoplasm]
   Genes: G_KOQ39397__46__1 [KOQ39397.1]

7. Cytochrome oxidase bd (ubiquinol-8: 2 protons) (periplasm) (CYTBDpp)
   2 H+ [cytoplasm] + 0.5 O2 [cytoplasm] + Ubiquinol-8 [cytoplasm] => 2 H+ [periplasm] + H2O [cytoplasm] + Ubiquinone-8 [cytoplasm]
   Genes: (G_KOQ46550__46__1 [KOQ46550.1] or G_KOQ46161__46__1 [KOQ46161.1] or G_KOQ46260__46__1 [KOQ46260.1]) and (G_KOQ46551__46__1 [KOQ46551.1] or G_KOQ46162__46__1 [KOQ46162.1] or G_KOQ46261__46__1 [KOQ46261.1]) and G_KOQ46262__46__1 [KOQ46262.1]

8. L-Lactate dehydrogenase (ubiquinone) (L_LACD2), EC 1.1.2.3
   Ubiquinone-8 + L-Lactate => Ubiquinol-8 + Pyruvate  (cytoplasm)
   Genes: G_KOQ46398__46__1 [KOQ46398.1] or G_KOQ35372__46__1 [KOQ35372.1] or G_KOQ36290__46__1 [KOQ36290.1] or G_KOQ40674__46__1 [KOQ40674.1] or G_KOQ45753__46__1 [KOQ45753.1] or G_KOQ46235__46__1 [KOQ46235.1]

9. Pyruvate oxidase (POX)
   H2O + Ubiquinone-8 + Pyruvate => Acetate + Ubiquinol-8 + CO2  (cytoplasm)
   Genes: G_KOQ34083__46__1 [KOQ34083.1]

10. NADPH Quinone Reductase (Ubiquinone-8) (NADPHQR2)
   H+ + Ubiquinone-8 + Nicotinamide adenine dinucleotide phosphate - reduced => Ubiquinol-8 + Nicotinamide adenine dinucleotide phosphate  (cytoplasm)
   Genes: G_KOQ45673__46__1 [KOQ45673.1] or G_KOQ39148__46__1 [KOQ39148.1] or G_KOQ45671__46__1 [KOQ45671.1] or G_KOQ45672__46__1 [KOQ45672.1]

11. Polyphosphate kinase (PPK2)
   ATP + Diphosphate => Inorganic triphosphate + ADP  (cytoplasm)
   Genes: G_KOQ40235__46__1 [KOQ40235.1]

12. Polyphosphate kinase (PPK)
   Phosphate + ATP => ADP + Diphosphate  (cytoplasm)
   Genes: G_KOQ40235__46__1 [KOQ40235.1]

13. D-lactate dehydrogenase (LDH_D2)
   Ubiquinone-8 + D-Lactate => Ubiquinol-8 + Pyruvate  (cytoplasm)
   Genes: G_KOQ45607__46__1 [KOQ45607.1]

14. Quinol monooxygenase (Ubiquinol-8) (QMO2)
   2 O2 + Ubiquinol-8 => 2 H+ + 2 Superoxide anion + Ubiquinone-8  (cytoplasm)

15. Hydrogenase (ubiquinone-8: 2 protons) (periplasm) (HYD1pp)
   2 H+ [cytoplasm] + Ubiquinone-8 [cytoplasm] + Hydrogen [cytoplasm] => 2 H+ [periplasm] + Ubiquinol-8 [cytoplasm]
   Genes: G_KOQ45683__46__1 [KOQ45683.1] or G_KOQ45683__46__1 [KOQ45683.1]

16. Cytochrome oxidase bo3 (ubiquinol-8: 4 protons) (periplasm) (CYTBO3_4pp)
   4 H+ [cytoplasm] + 0.5 O2 [cytoplasm] + Ubiquinol-8 [cytoplasm] => 4 H+ [periplasm] + H2O [cytoplasm] + Ubiquinone-8 [cytoplasm]
   Genes: (G_KOQ44560__46__1 [KOQ44560.1] or G_KOQ45335__46__1 [KOQ45335.1]) and (G_KOQ44561__46__1 [KOQ44561.1] or G_KOQ44561__46__1 [KOQ44561.1] or G_KOQ45358__46__1 [KOQ45358.1]) and (G_KOQ44559__46__1 [KOQ44559.1] or G_KOQ45336__46__1 [KOQ45336.1]) and (G_KOQ45337__46__1 [KOQ45337.1] or G_KOQ44558__46__1 [KOQ44558.1])

17. NADH dehydrogenase (ubiquinone-8 & 3 protons) (periplasm) (NADH16pp), EC 1.6.5.3
   4 H+ [cytoplasm] + Ubiquinone-8 [cytoplasm] + Nicotinamide adenine dinucleotide - reduced [cytoplasm] => 3 H+ [periplasm] + Nicotinamide adenine dinucleotide [cytoplasm] + Ubiquinol-8 [cytoplasm]
   Genes: G_KOQ42125__46__1 [KOQ42125.1]

18. Crotonobetaine-CoA Ligase (CTBTCAL2)
   Crotonobetaine + ATP + Coenzyme A => ADP + Phosphate + Crotonobetainyl-CoA  (cytoplasm)
   Genes: G_KOQ37308__46__1 [KOQ37308.1]

19. Carnityl-CoA dehydratse (CRNCDH), EC 4.2.1.149
   L-Carnitinyl-CoA <=> H2O + Crotonobetainyl-CoA  (cytoplasm)
   Genes: G_KOQ44401__46__1 [KOQ44401.1]

20. D-Carnitine-CoA Ligase (CRNDCAL2)
   ATP + D-Carnitine + Coenzyme A => ADP + Phosphate + D-carnitinyl-CoA  (cytoplasm)
   Genes: G_KOQ37308__46__1 [KOQ37308.1]

21. Carnitine-CoA racemase (CRNCAR), EC 5.1.1
   L-Carnitinyl-CoA <=> D-carnitinyl-CoA  (cytoplasm)
   Genes: G_KOQ44401__46__1 [KOQ44401.1]

22. Carnitine-CoA Ligase (CRNCAL2)
   ATP + L-Carnitine + Coenzyme A => ADP + Phosphate + L-Carnitinyl-CoA  (cytoplasm)
   Genes: G_KOQ37308__46__1 [KOQ37308.1]

23. Formate dehydrogenase (quinone-8) (periplasm) (FDH4pp)
   2 H+ [cytoplasm] + Formate [periplasm] + Ubiquinone-8 [cytoplasm] => H+ [periplasm] + Ubiquinol-8 [cytoplasm] + CO2 [periplasm]
   Genes: G_KOQ43937__46__1 [KOQ43937.1] and (G_KOQ43938__46__1 [KOQ43938.1] or G_KOQ43938__46__1 [KOQ43938.1]) and G_KOQ43939__46__1 [KOQ43939.1]

24. Succinate dehydrogenase (irreversible) (SUCDi)
   Ubiquinone-8 + Succinate => Ubiquinol-8 + Fumarate  (cytoplasm)
   Genes: G_KOQ43635__46__1 [KOQ43635.1] and G_KOQ43636__46__1 [KOQ43636.1] and G_KOQ43633__46__1 [KOQ43633.1] and G_KOQ43634__46__1 [KOQ43634.1] and G_KOQ43649__46__1 [KOQ43649.1] and G_KOQ40760__46__1 [KOQ40760.1]

25. NAD transhydrogenase (NADTRHD), EC 1.6.1.3, 1.6.1.2, 1.6.1.1
   Nicotinamide adenine dinucleotide + Nicotinamide adenine dinucleotide phosphate - reduced => Nicotinamide adenine dinucleotide phosphate + Nicotinamide adenine dinucleotide - reduced  (cytoplasm)
   Genes: G_KOQ43501__46__1 [KOQ43501.1] and G_KOQ43500__46__1 [KOQ43500.1] and G_KOQ43499__46__1 [KOQ43499.1]

26. Nitrite Reductase (NADH) (NTRIR2x), EC 1.7.1.4, 1.7.1.15
   5 H+ + 3 Nicotinamide adenine dinucleotide - reduced + Nitrite => 3 Nicotinamide adenine dinucleotide + Ammonium + 2 H2O  (cytoplasm)
   Genes: G_KOQ45355__46__1 [KOQ45355.1] and G_KOQ45356__46__1 [KOQ45356.1]

27. Glycerol-3-phosphate dehydrogenase (demethylmenaquinone-8) (G3PD7), EC 1.1.99.5
   Glycerol 3-phosphate + 2-Demethylmenaquinone 8 => Dihydroxyacetone phosphate + 2-Demethylmenaquinol 8  (cytoplasm)
   Genes: G_KOQ45423__46__1 [KOQ45423.1]

28. Dimethyl sulfoxide reductase (Demethylmenaquinol 8) (DMSOR2)
   2-Demethylmenaquinol 8 + Dimethyl sulfoxide => 2-Demethylmenaquinone 8 + H2O + Dimethyl sulfide  (cytoplasm)
   Genes: G_KOQ33455__46__1 [KOQ33455.1] and G_KOQ32825__46__1 [KOQ32825.1] and G_KOQ37394__46__1 [KOQ37394.1]

29. Hydrogenase (Demethylmenaquinone-8: 2 protons) (periplasm) (HYD3pp), EC 1.18.99.1
   2 H+ [cytoplasm] + 2-Demethylmenaquinone 8 [cytoplasm] + Hydrogen [cytoplasm] => 2 H+ [periplasm] + 2-Demethylmenaquinol 8 [cytoplasm]
   Genes: G_KOQ33455__46__1 [KOQ33455.1]

30. Trimethylamine N-oxide reductase (demethylmenaquinol 8) (periplasm) (TMAOR2pp)
   H+ [periplasm] + Trimethylamine N-oxide [periplasm] + 2-Demethylmenaquinol 8 [cytoplasm] => H2O [periplasm] + Trimethylamine [periplasm] + 2-Demethylmenaquinone 8 [cytoplasm]
   Genes: G_KOQ39174__46__1 [KOQ39174.1] and G_KOQ39173__46__1 [KOQ39173.1]

31. Dimethyl sulfoxide reductase (Demethylmenaquinol 8) (periplasm) (DMSOR2pp)
   Dimethyl sulfoxide [periplasm] + 2-Demethylmenaquinol 8 [cytoplasm] => H2O [periplasm] + Dimethyl sulfide [periplasm] + 2-Demethylmenaquinone 8 [cytoplasm]
   Genes: G_KOQ39173__46__1 [KOQ39173.1] and G_KOQ39174__46__1 [KOQ39174.1]

Genes: G_KOQ32579__46__1, G_KOQ42252__46__1, G_KOQ34083__46__1, G_KOQ45423__46__1, G_KOQ44401__46__1, G_KOQ41327__46__1, G_KOQ45493__46__1, G_KOQ37530__46__1, G_KOQ36355__46__1, G_KOQ38693__46__1, G_KOQ45683__46__1, G_KOQ45682__46__1, G_KOQ45681__46__1, G_KOQ45680__46__1, G_KOQ45679__46__1, G_KOQ45678__46__1, G_KOQ45677__46__1, G_KOQ45676__46__1, G_KOQ45675__46__1, G_KOQ45674__46__1, G_KOQ45673__46__1, G_KOQ45672__46__1, G_KOQ45671__46__1, G_KOQ33455__46__1, G_KOQ32825__46__1, G_KOQ37394__46__1, G_KOQ43501__46__1, G_KOQ43499__46__1, G_KOQ46739__46__1, G_KOQ46742__46__1, G_KOQ46743__46__1, G_KOQ46745__46__1, G_KOQ46746__46__1, G_KOQ39397__46__1, G_KOQ46550__46__1, G_KOQ46161__46__1, G_KOQ46260__46__1, G_KOQ46551__46__1, G_KOQ46162__46__1, G_KOQ46261__46__1, G_KOQ46262__46__1, G_KOQ46398__46__1, G_KOQ35372__46__1, G_KOQ36290__46__1, G_KOQ40674__46__1, G_KOQ45753__46__1, G_KOQ46235__46__1, G_KOQ39148__46__1, G_KOQ40235__46__1, G_KOQ45607__46__1, G_KOQ44560__46__1, G_KOQ45335__46__1, G_KOQ44561__46__1, G_KOQ45358__46__1, G_KOQ44559__46__1, G_KOQ45336__46__1, G_KOQ45337__46__1, G_KOQ44558__46__1, G_KOQ42125__46__1, G_KOQ37308__46__1, G_KOQ43937__46__1, G_KOQ43938__46__1, G_KOQ43939__46__1, G_KOQ43635__46__1, G_KOQ43636__46__1, G_KOQ43633__46__1, G_KOQ43634__46__1, G_KOQ43649__46__1, G_KOQ40760__46__1, G_KOQ43500__46__1, G_KOQ45355__46__1, G_KOQ45356__46__1, G_KOQ39174__46__1, G_KOQ39173__46__1